777.26 (emmamglass/Bacterial_Pathogens_GENRE_Database): Reactions with no subsystem
Organism: Coxiella burnetii
114 reactions and 119 genes.
The model names genes by KEGG entries, such as mzh:Mzhil_1631. These are probably homologs, not this organism's own genes.

1. glutathione-disulfide reductase, EC 1.8.1.7
   NADH + H+ + Oxidized glutathione <-> NAD + 2 GSH  (cytosol)
   Genes: mzh:Mzhil_1631

2. 2-(S-Glutathionyl)acetyl chloride:glutathione R-transferase, EC 2.5.1.18
   GSH + 2-(S-Glutathionyl)acetyl chloride <-> 2-(S-Glutathionyl)acetyl glutathione  (cytosol)

3. Pled, EC 2.7.7.65
   2 GTP <-> cdiGMP + 2 PPi + 2 H+  (cytosol)
   Genes: cpaf:C6V80_04745 or din:Selin_0942 or twi:Thewi_2301 or ahu:A6A40_04110 or salq:SYNTR_2283 or dti:Desti_1778 or mmw:Mmwyl1_0655 or orm:HTY61_05640 or mbu:Mbur_2108 or cale:FDN13_13375 or mai:MICA_2186

4. ATP:adenylylsulfate 3'-phosphotransferase, EC 2.7.1.25
   Adenylylselenate + ATP <-> 3'-Phosphoadenylylselenate + ADP + H+  (cytosol)
   Genes: pmob:HG718_01310 or sno:Snov_3279 or nio:NITINOP_1277 or rpd:RPD_1153 or rpe:RPE_1761

5. diphosphate:D-fructose-6-phosphate 1-phosphotransferase, EC 2.7.1.90
   PPi + D-fructose-6-phosphate -> ADP + Phosphate + D-fructose-1,6-bisphosphate  (cytosol)
   Genes: cbu:CBU_1273

6. Se-Adenosylselenohomocysteine hydrolase, EC 3.3.1.1
   Se-Adenosylselenohomocysteine + H2O <-> Selenohomocysteine + Adenosine  (cytosol)
   Genes: cbu:CBU_2031

7. L-lysine:[tRNA(Ile2)]-cytidine34 ligase (AMP-forming), EC 6.3.4.19
   [tRNA(Ile2)]-cytidine34 + ATP + L-Lysine <-> [tRNA(Ile2)]-lysidine34 + H2O + PPi + AMP  (cytosol)
   Genes: aft:BBF96_15210 or cbs:COXBURSA331_A1692

8. Methanol Hydrogen Peroxide Oxidoreductase, EC 1.11.1.21, 1.11.1.6, 1.11.1.7
   H2O2 + Methanol -> Formaldehyde + 2 H2O  (cytosol)
   Genes: cbs:COXBURSA331_A0385

9. N-Acetylmuramoyl-Ala amidohydrolase, EC 3.5.1.28
   N-Acetylmuramoyl-Ala + H2O <-> N-Acetyl-D-muramoate + L-Alanine  (cytosol)
   Genes: brr:C1N80_05275 or crz:D1345_13185 or vfl:AL536_19105 or bmeg:BG04_76 or pms:KNP414_01230 or bmd:BMD_4084 or cbd:CBUD_1188

10. Protein synthesis (B. subtilis)
   0.4928 L-Glutamate + 0.7723 Glycine + 0.5051 L-Alanine + 0.6114 L-Lysine + 0.2801 L-Aspartate + 0.3653 L-Arginine + 0.4928 L-Glutamine + 0.4091 L-Serine + 0.2145 L-Methionine + 0.1028 L-Tryptophan + 0.3329 L-Phenylalanine + 0.2097 L-Tyrosine + 0.1073 L-Cysteine + 0.6555 L-Leucine + 0.1546 L-Histidine + 0.3041 L-Proline + 0.2801 L-Asparagine + 0.5807 L-Valine + 0.3526 L-Threonine + 0.5107 L-Isoleucine <-> Protein  (cytosol)

11. rxn05787
   Protein <-> L-Glutamyl-tRNA-Glu  (cytosol)

12. L Glutamate Trna Glu Ligase Amp Forming
   33 ATP + 26 L-Glutamate + 12 tRNA-Glu <-> 22 PPi + 43 AMP + 39 H+ + 6 L-Glutamyl-tRNA-Glu  (cytosol)

13. Glutamyl-tRNA synthetase, mitochondrial
   ATP + L-Glutamate <-> PPi + AMP + L-Glutamyl-tRNA-Glu  (cytosol)

14. Ubiquitin Thiolesterase Otubain-Like Protein, EC 3.4.-.-
   N6,N6,N6-Trimethyl-L-lysine + Protein <-> Protein N6,N6,N6-trimethyl-L-lysine + H2O  (cytosol)

15. Protein biosynthesis
   0.5 L-Alanine + 0.25 L-Arginine + 0.5 L-Asparagine + 0.5 L-Aspartate + 0.05 L-Cysteine + 0.25 L-Glutamine + 0.5 L-Glutamate + 0.5 Glycine + 0.05 L-Histidine + 0.5 L-Isoleucine + 0.5 L-Leucine + 0.5 L-Lysine + 0.25 L-Methionine + 0.5 L-Phenylalanine + 0.25 L-Proline + 0.5 L-Serine + 0.5 L-Threonine + 0.05 L-Tryptophan + 0.25 L-Tyrosine + 0.5 L-Valine + H2O + 20 ATP -> Protein biosynthesis + 20 ADP + 20 Phosphate  (cytosol)

16. Biomass Reaction
   0.4 Protein biosynthesis + 0.15 RNA transcription + 0.05 DNA replication + 0.05 Lipid + 0.2 Cofactor Pool + 20 H2O + 20 ATP -> Biomass + 20 ADP + 20 Phosphate  (cytosol)

17. L-1-Pyrroline-3-hydroxy-5-carboxylate:NAD+ oxidoreductase, EC 1.5.1.12
   3-Hydroxy-L-1-pyrroline-5-carboxylate + 2 H2O + NAD -> (2S,4R)-2-amino-4-hydroxypentanedioate + NADH + ADP  (cytosol)
   Genes: cbu:CBU_0629

18. L-1-Pyrroline-3-hydroxy-5-carboxylate:NADP+ oxidoreductase, EC 1.5.1.12
   2 H2O + NADP + 3-Hydroxy-L-1-pyrroline-5-carboxylate -> NADPH + ADP + (2S,4R)-2-amino-4-hydroxypentanedioate  (cytosol)
   Genes: cbu:CBU_0629

19. L-serine:tRNASec ligase (AMP-forming), EC 6.1.1.11
   tRNA(Sec) + ATP + L-Serine <-> L-Seryl-tRNA(Sec) + 2 ADP + PPi + AMP  (cytosol)
   Genes: cbu:CBU_1188

20. UDP-N-acetyl-D-glucosamine:protein-O-beta-N-acetyl-D-glucosaminyl transferase, EC 2.4.1.255
   [Protein]-L-serine + UDP-N-acetylglucosamine <-> [Protein]-3-O-(N-acetyl-D-glucosaminyl)-L-serine + UDP  (cytosol)
   Genes: bfz:BAU07_15440 or mko:MKLM6_3566

21. Dihydrolipoamide Dehydrogenase, EC 1.8.1.4
   Dihydrolipoamide + NAD <-> Lipoamide + NADH + H+  (cytosol)
   Genes: cbu:CBU_0463

22. PYRUVATEDECARB-RXN, EC 1.2.4.1
   Pyruvate + H+ + Lipoamide -> S-Acetyldihydrolipoamide + CO2  (cytosol)
   Genes: cbu:CBU_0692 or cbu:CBU_0639 or cbs:COXBURSA331_A0804 or cbu:CBU_0693 or cbu:CBU_0640 or cbu:CBU_0461

23. 3-Methyl-2-Oxobutanoate:Lipoamide Oxidoreductase(Decarboxylating And Acceptor-2-Methylpropanoylating), EC 1.2.4.4
   3-Methyl-2-oxobutanoate + H+ + Lipoamide -> S-(2-Methylpropionyl)-dihydrolipoamide + CO2  (cytosol)
   Genes: sta:STHERM_c19760 or sfc:Spiaf_2502

24. 2-oxoisovalerate dehydrogenase, putative / 3-methyl-2-oxobutanoate dehydrogenase, putative / branched-chain alpha-keto acid dehydrogenase E1 alpha subunit, putative, EC 1.2.4.4
   2-Oxo-3-methylvalerate + H+ + Lipoamide <-> S-(2-Methylbutanoyl)-dihydrolipoamide + CO2  (cytosol)
   Genes: sta:STHERM_c19760 or sfc:Spiaf_2502

25. 4-Methyl-2-Oxopentanoate:[Dihydrolipoyllysine-Residue (2-Methylpropanoyl)Transferase] Lipoyllysine 2-Oxidoreductase (Decarboxylating, Acceptor-2-Methylpropanoylating), EC 1.2.4.4
   4MOP + Lipoamide <-> S-(3-Methylbutanoyl)-dihydrolipoamide-E + CO2  (cytosol)
   Genes: sta:STHERM_c19760 or sfc:Spiaf_2502

26. Atp:L-Selenomethione S-Adenosyltransferase, EC 2.5.1.6
   Selenomethionine + H2O + ATP <-> Se-Adenosylselenomethionine + Phosphate + PPi + H+  (cytosol)
   Genes: cbs:COXBURSA331_A0053

27. 4-(phosphonooxy)threonine:NAD oxidoreductase, EC 1.1.1.262
   NAD + 4-(Phosphonooxy)-threonine -> NADH + CO2 + 3-Amino-2-oxopropyl phosphate  (cytosol)
   Genes: cbs:COXBURSA331_A0104 or rhj:HZY79_12550

28. Cytochrome C Oxidase, EC 1.7.2.1, 1.9.3.1
   4 Cytochrome c2+ + O2 + 4 H+ <-> 4 Cytochrome c3+ + 2 H2O  (cytosol)
   Genes: cbs:COXBURSA331_A0944 or hhy:Halhy_4875 or bul:BW21_3430

29. 2-Methyl-3-oxopropanoate:NAD+ oxidoreductase (CoA-propanoylating), EC 1.2.1.27
   3-Oxo-2-methylpropanoate + NAD + CoA <-> Propionyl-CoA + NADH + CO2  (cytosol)
   Genes: cbu:CBU_0927

30. tRNA-guanine:queuine tRNA-ribosyltransferase, EC 2.4.2.29
   Base Q + tRNA guanine <-> tRNA queuine + Guanine  (cytosol)
   Genes: dex:HWD60_19000 or cbu:CBU_1072

31. menaquinol:O2 oxidoreductase (H+-transporting), EC 1.10.3.12
   2 Menaquinol + O2 <-> 2 mql7 + 2 H2O  (cytosol)
   Genes: gmc:GY4MC1_3786 or tap:GZ22_17090 or anx:ACH33_00660 or pprt:ET464_14165

32. Aconitate Hydratase, Glyoxysome, EC 4.2.1.3
   Citrate <-> Isocitrate  (cytosol)
   Genes: cbu:CBU_1720

33. Citrate Oxaloacetate-Lyase (Forming Acetate From The Pro-S Carboxymethyl Group Of Citrate), EC 4.1.3.6
   Citrate <-> Acetate + Oxaloacetate  (cytosol)
   Genes: cbd:CBUD_1708

34. O3-Acetyl-L-serine acetate-lyase (adding hydrogen sulfide), EC 2.5.1.47, 2.5.1.49
   H2S2O3 + O-Acetyl-L-serine + trdrd <-> Sulfite + Acetate + H+ + L-Cysteine + trdox  (cytosol)
   Genes: cbs:COXBURSA331_A0059 or salo:EF888_15515

35. biotin-synthase--ala-L-producing
   2 S-Adenosyl-L-methionine + L-Cysteine + Dethiobiotin -> L-Alanine + 2 L-Methionine + BIOT + 2 Deoxyadenosine  (cytosol)

36. Octanoyl [Acp] Sulfur Sulfurtransferase
   S-Adenosyl-L-methionine + 2 S + Octanoyl-ACP <-> L-Methionine + 5'-Deoxyadenosine + Lipoyl-ACP + H+  (cytosol)
   Genes: cbu:CBU_1266

37. Protein N6 Octanoyl Lysine Sulfur Sulfurtransferase
   Protein N6-(octanoyl)lysine + S-Adenosyl-L-methionine + 2 S <-> Protein N6-(lipoyl)lysine + L-Methionine + H+ + 5'-Deoxyadenosine  (cytosol)
   Genes: cbu:CBU_1266

38. Cofactor Pool
   0.005 BIOT + 0.005 PAN + 0.005 Pyridoxol + 0.005 Folate + 0.005 Nicotinamide + 0.005 ABEE + 0.005 Riboflavin + 0.005 Thiamin + 0.005 Co2+ + 0.005 Mn2+ + 0.005 Mg + 0.005 Na+ + 0.005 Ca2+ + 0.005 Fe2+ + 0.005 K+ + 0.005 Cl- + 0.005 Acetyl-CoA + 0.0005 CoA + 0.0005 FAD + 0.005 NAD + 0.005 NADH + 0.005 NADP + 0.005 NADPH + 0.005 ATP + 0.005 ADP + 0.5 Phosphate + 0.005 PPi + 0.005 GTP + 0.005 GDP -> Cofactor Pool  (cytosol)

39. biotin synthase (ala-L producing)
   L-Cysteine + Dethiobiotin -> L-Alanine + 2 H+ + BIOT  (cytosol)

40. Atp R Mevalonate 5 Phosphotransferase
   9 ATP + 2 Mevalonic acid -> 9 5-phosphomevalonate + 9 ADP + 11 H+  (cytosol)
   Genes: cbu:CBU_0608 or cbu:CBU_0609

41. rxn03282, EC 1.1.1.1
   5beta-Cholestane-3alpha,7alpha,26-triol + NAD <-> 3alpha,7alpha-Dihydroxy-5beta-cholestan-26-al + NADH + H+  (cytosol)
   Genes: jar:G7057_08870 or btm:MC28_2655

42. Os03g0599800 protein, EC 5.4.99.30
   UDP-L-arabinofuranose <-> UDP-L-arabinose  (cytosol)
   Genes: zmm:Zmob_0545

43. 3'(2'),5'-BISPHOSPHATE-NUCLEOTIDASE-RXN, EC 3.1.3.7
   Adenosine 3-5-bisphosphate + H2O -> Phosphate + AMP  (cytosol)
   Genes: kst:KSMBR1_2007 or cac:CA_C1092 or cbs:COXBURSA331_A0712 or cbs:COXBURSA331_A0819 or dal:Dalk_2742

44. (Deoxyribonucleotide)n:5'-phospho-(deoxyribonucleotide)m ligase (AMP-forming, NMN-forming), EC 6.5.1.2
   DNA 5'-phosphate + NAD <-> Nicotinamide ribonucleotide + DNA + AMP  (cytosol)
   Genes: rmc:RMONA_03735 or rum:CK1_05510 or cbs:COXBURSA331_A0655

45. (Deoxyribonucleotide)n:5'-phospho-(deoxyribonucleotide)m ligase (AMP-forming), EC 6.5.1.1
   DNA 5'-phosphate + ATP <-> PPi + AMP + DNA  (cytosol)
   Genes: cbs:COXBURSA331_A2135 or ppsy:AOC04_12150

46. CTP,CTP,ATP:tRNA cytidylyl,cytidylyl,adenylyltransferase, EC 2.7.7.72
   tRNA precursor + ATP + 2 CTP <-> tRNA with a 3' CCA end + 3 PPi  (cytosol)
   Genes: tbd:Tbd_2360 or cbs:COXBURSA331_A2026 or mkc:kam1_162

47. ATP:tRNA adenylyltransferase, EC 2.7.7.72
   tRNA with a 3' CC + ATP <-> PPi + H+ + tRNA with a 3' CCA end  (cytosol)
   Genes: tbd:Tbd_2360 or cbs:COXBURSA331_A2026 or mkc:kam1_162

48. CTP:tRNA cytidylyltransferase, EC 2.7.7.72
   CTP + tRNA precursor <-> tRNA with a 3' cytidine + PPi  (cytosol)
   Genes: tbd:Tbd_2360 or cbs:COXBURSA331_A2026 or mkc:kam1_162

49. CTP:tRNA cytidylyltransferase, EC 2.7.7.72
   CTP + tRNA with a 3' cytidine <-> tRNA with a 3' CC + PPi + H+  (cytosol)
   Genes: tbd:Tbd_2360 or cbs:COXBURSA331_A2026 or mkc:kam1_162

50. R04989_c, EC 1.14.13.-
   2-Octaprenyl-6-methoxyphenol + NADPH + O2 -> 2-Octaprenyl-6-methoxy-1,4-benzoquinone + H2O + NADP + ADP  (cytosol)
   Genes: cbu:CBU_0075

51. (FeFe)-hydrogenase, EC 1.12.7.2, 1.12.99.-
   2 H+ + 2 Reducedferredoxin <-> 2 Oxidizedferredoxin + H2  (cytosol)
   Genes: atm:ANT_22050 or teu:TEU_02005 or kpf:IX53_06785

52. rxn41598_c, EC 1.18.6.2
   40 H2O + 40 ATP + N2 + 12 Reduced-ferredoxins <-> 40 ADP + 40 Phosphate + 2 NH3 + 26 H+ + 3 H2 + 12 Oxidized-ferredoxins  (cytosol)

53. Udp Glucose Nad 6 Oxidoreductase
   H2O + NAD + UDP-glucose -> NADH + 4 H+ + UDPglucuronate  (cytosol)
   Genes: cbu:CBU_0846

54. ATP:N-acetyl-D-glucosamine 1-phosphotransferase, EC 2.7.1.162
   N-Acetyl-beta-D-glucosamine + ATP <-> 2-acetamido-2-deoxy-1-O-phosphonato-alpha-D-glucopyranose + ADP + H+  (cytosol)
   Genes: cbs:COXBURSA331_A0107 or mhey:H2LOC_009695

55. Nicotinate Nucleotide Pyrophosphate Phosphoribosyltransferase Carboxylating
   3 Quinolinate + H+ + 5 PRPP -> 13 CO + 6 PPi + 3 Nicotinate ribonucleotide  (cytosol)
   Genes: cbu:CBU_0098

56. dTDPglucose 4-epimerase, EC 5.1.3.2
   dTDPglucose <-> dTDP-galactose  (cytosol)
   Genes: cbs:COXBURSA331_A1121

57. Starch Synthase, EC 2.4.1.21
   ADPglucose <-> ADP + Amylose  (cytosol)
   Genes: mvc:MSVAZ_0027

58. RXN0-5181
   H2O + 6 Amylose <-> Maltohexaose  (cytosol)

59. alpha-amylase
   Amylose <-> Maltohexaose  (cytosol)

60. acyl-ACP:sn-glycerol-3-phosphate 1-O-acyltransferase, EC 2.3.1.15
   Glycerol-3-phosphate + Acyl-[acyl-carrier protein] <-> 1-Acyl-sn-glycerol 3-phosphate + ACP  (cytosol)
   Genes: nba:CUN60_11540 or cbu:CBU_1239 or cbu:CBU_0492

61. acyl-ACP:1-acyl-sn-glycerol-3-phosphate 2-O-acyltransferase, EC 2.3.1.51
   Acyl-[acyl-carrier protein] + 1-Acyl-sn-glycerol 3-phosphate <-> 1,2-diacyl-sn-glycerol 3-phosphate + ACP  (cytosol)
   Genes: cbu:CBU_1184 or cbu:CBU_0029 or ehh:EHF_0967 or rbar:AWN76_015210

62. glycoprotein-phosphatidylinositol phosphatidohydrolase, EC 3.1.4.50
   H2O <-> 1,2-diacyl-sn-glycerol 3-phosphate  (cytosol)

63. glycerol-3-phosphate acyltransferase (C14:0), EC 2.3.1.15
   Glycerol-3-phosphate + Myristoyl-ACP <-> 1-tetradecanoyl-sn-glycerol 3-phosphate + ACP  (cytosol)

64. 1-tetradecanoyl-sn-glycerol 3-phosphate O-acyltransferase (n-C14:0), EC 2.3.1.51
   1-tetradecanoyl-sn-glycerol 3-phosphate + H+ + Myristoyl-ACP <-> 1,2-ditetradecanoyl-sn-glycerol 3-phosphate + ACP  (cytosol)

65. Butyryl [Acyl Carrier Protein] Malonyl [Acyl Carrier Protein] C Acyltransferase Decarboxylating
   18 H+ + 15 Butyryl-ACP + 4 Malonyl-acyl-carrierprotein- <-> 4 CO2 + 4 3-Oxohexanoyl-[acp] + 15 ACP  (cytosol)

66. CDP-Diacylglycerol pyrophostatase (n-C14:0), EC 3.6.1.26
   CDP-1,2-ditetradecanoylglycerol + H2O <-> CMP + H+ + 1,2-ditetradecanoyl-sn-glycerol 3-phosphate  (cytosol)

67. diacylglycerol kinase (n-C14:0), EC 2.7.1.107
   ATP + 1,2-Diacyl-sn-glycerol ditetradecanoyl <-> ADP + 1,2-ditetradecanoyl-sn-glycerol 3-phosphate  (cytosol)

68. Monocarboxylic acid amide amidohydrolase, EC 3.5.1.4
   Monocarboxylic acid amide + H2O <-> NH3 + Carboxylic acid  (cytosol)
   Genes: lagg:B0E33_10030

69. Cyanoglycoside glucohydrolase, EC 3.2.1.21
   Cyanoglycoside + H2O <-> Cyanohydrin + D-Glucose  (cytosol)
   Genes: lxy:O159_27230

70. NADH:(quinone-acceptor) oxidoreductase, EC 1.6.5.2
   Vitamin K + NADH + H+ <-> Reduced Vitamin K + NAD  (cytosol)
   Genes: dat:HRM2_16600 or cbu:CBU_1579

71. [enzyme]-S-sulfanylcysteine:tRNA-uridine sulfurtransferase(ATP-hydrolysing), EC 2.8.1.4
   tRNA uridine + C15812 + ATP <-> C15811 + tRNA containing s2U + PPi + AMP  (cytosol)
   Genes: cbs:COXBURSA331_A1298

72. tRNA uridine 5-carboxymethylaminomethyl modification
   Glycine + 5-Formyltetrahydrofolate + AH2 + tRNA containing s2U <-> Tetrahydrofolate + A + tRNA containing cnm5s2U + H2O  (cytosol)
   Genes: rsm:CMR15_30911 or cbs:COXBURSA331_A2124 or cbu:CBU_1924 or tav:G4V39_07830 or cgn:OK18_00295 or hmr:Hipma_0089 or tle:Tlet_1410

73. Butanoyl Coa Acceptor 2 3 Oxidoreductase, EC 1.3.8.1
   Butyryl-CoA + A <-> Crotonyl-CoA + AH2  (cytosol)
   Genes: ctc:CTC_01387

74. R05511_c, EC 3.1.1.45
   cis-2-Chlorodienelactone + H2O -> 2-Chloromaleylacetate + ADP  (cytosol)
   Genes: aba:Acid345_2787

75. Acylphosphatase, EC 3.6.1.7
   H2O + 1,3-Bisphospho-D-glycerate -> Phosphate + H+ + 3-Phosphoglycerate  (cytosol)
   Genes: cbs:COXBURSA331_A0091

76. R04984_c, EC 1.14.13.-
   2-Hexaprenyl-3-methyl-5-hydroxy-6-methoxy-1,4-benzoquinone + H2O + NADP -> 2-Hexaprenyl-3-methyl-6-methoxy-1,4-benzoquinone + NADPH + O2 + ADP  (cytosol)
   Genes: cbu:CBU_1870

77. Ferrochelatase, mitochondrial
   Protoporphyrin <-> Heme  (cytosol)

78. Phosphatidylglycerol synthase (n-C16:0), EC 2.7.8.5
   CDP-1,2-dihexadecanoylglycerol + Glycerol-3-phosphate <-> Phosphatidylglycerophosphate dihexadecanoyl + CMP  (cytosol)

79. Lipid composition
   0.005 Phosphatidylglycerophosphate ditetradecanoyl + 0.005 Diglucosyl-1,2 dimyristoylglycerol + 0.005 Monoglucosyl-1,2 dimyristoylglycerol + 0.005 Phosphatidylglycerophosphate dihexadecanoyl + 0.005 Phosphatidylglycerol dioctadecanoyl + 0.005 Diglucosyl-1,2 dipalmitoylglycerol + 0.005 Monoglucosyl-1,2 dipalmitoylglycerol -> Lipid  (cytosol)

80. rxn12071
   Cadaverine <-> Lupanine  (cytosol)

81. DNA replication
   dATP + 0.5 dCTP + TTP + 0.5 dGTP + 4 ATP + H2O -> DNA replication + 4 ADP + 4 Phosphate + PPi  (cytosol)

82. RXN-10033
   NH3 + H+ + 5-Dehydroquinate -> 4 H2O + ABEE  (cytosol)

83. Urea Amidohydrolase
   2 H2O + 2 Urea -> 2 CO2 + 3 NH3  (cytosol)

84. Minor Teichoic Acid Synthesis (N=30)
   30 H2O + 30 UDP-glucose + 30 UDP-N-acetyl-D-galactosamine <-> tcam + 30 UDP + 60 H+ + 30 UMP  (cytosol)

85. TECA4S
   H2O + 30 UDP-glucose + 30 UDP-N-acetyl-D-galactosamine <-> 30 UDP + 30 H+ + 30 UMP + tcam  (cytosol)

86. Sodium Pump, EC 3.6.3.9, 7.2.2.l
   H2O [extracellular] + 3 Na+ [extracellular] + ATP [cytosol] + 2 K+ [extracellular] <-> 2 K+ [cytosol] + 3 Na+ [cytosol] + ADP [cytosol] + Phosphate [cytosol] + H+ [cytosol]

87. acyl-CoA:malonyl-CoA C-acyltransferase (decarboxylating, oxoacyl-, EC 2.3.1.161
   Dihydromonacolin L -> 11 NADPH + S-Adenosyl-L-methionine + Acetyl-CoA + 10 H+ + 8 Malonyl-CoA  (cytosol)

88. S-Adenosyl-L-methionine:tRNA (guanine-N1-)-methyltransferase
   tRNA guanine + S-Adenosyl-L-methionine <-> tRNA containing N1-methylguanine + S-Adenosyl-homocysteine + H+  (cytosol)
   Genes: cbd:CBUD_1631

89. S-adenosyl-L-methionine:rRNA (guanine-N2-)-methyltransferase, EC 2.1.1.171, 2.1.1.172, 2.1.1.173
   rRNA + S-Adenosyl-L-methionine <-> rRNA containing N2-methylguanine + S-Adenosyl-homocysteine  (cytosol)
   Genes: cbu:CBU_1899 or dsf:UWK_00711 or paen:P40081_34230 or nmu:Nmul_A2735

90. Glycine/Sarcosine/Dimethylglycine N-Methyltransferase, EC 2.1.1.162
   3 S-Adenosyl-L-methionine + Glycine <-> BET + 3 S-Adenosyl-homocysteine + 3 H+  (cytosol)

91. uroporphyrinogen methyltransferase
   2 S-Adenosyl-L-methionine + UroporphyrinogenIII <-> 2 S-Adenosyl-homocysteine + 4 H+ + Sirohydrochlorin  (cytosol)

92. Acetyl-Coa Carboxylase (Biotin-Dependent), EC 6.4.1.2
   Carboxybiotin-carboxyl-carrier protein + Acetyl-CoA <-> Holo-[carboxylase] + Malonyl-CoA  (cytosol)
   Genes: cbu:CBU_0893 or cbu:CBU_1510

93. biotin carboxylase, EC 6.3.4.14
   ATP + H2CO3 + Holo-[carboxylase] <-> ADP + Phosphate + H+ + Carboxybiotin-carboxyl-carrier protein  (cytosol)
   Genes: cbu:CBU_1726

94. Phosphatidylserine syntase (n-C18:0), EC 2.7.8.8
   CDP-1,2-dioctadecanoylglycerol + L-Serine <-> CMP + 2 H+ + phosphatidylserine dioctadecanoyl  (cytosol)

95. Phosphatidylserine decarboxylase (n-C18:0), EC 4.1.1.65
   phosphatidylserine dioctadecanoyl + 2 H+ <-> phosphatidylethanolamine dioctadecanoyl + CO2  (cytosol)

96. Phospholipase A2 (phosphatidylethanolamine, n-C18:0) (periplasm), EC 3.1.1.4
   H2O + phosphatidylethanolamine dioctadecanoyl <-> ocdca + 3 H+ + L-2-Lysophosphatidylethanolamine  (cytosol)

97. Lysophospholipase L1 (2-acylglycerophosphoethanolamine, n-C18:0) (periplasm), EC 3.1.1.5
   H2O + H+ + L-2-Lysophosphatidylethanolamine <-> Glycerophosphoethanolamine + ocdca  (cytosol)

98. rxn42256_c, EC 2.3.1.6
   CoA -> Acetyl-CoA + Choline  (cytosol)

99. choline oxidase, EC 1.1.3.17
   H2O + 2 O2 + Choline -> 2 H2O2 + H+ + BET  (cytosol)

100. R Mevalonate Nadp Oxidoreductase Coa Acylating
   2 NADP + 9 CoA + 2 Mevalonic acid -> 2 NADPH + 27 H+ + 9 HMG-CoA  (cytosol)

101. Pyridoxal 5'-Phosphate Synthase (Glutamine Hydrolyzing), EC 4.3.3.6
   NH3 + ribose-5-phosphate + Glyceraldehyde3-phosphate -> 4 H2O + Phosphate + Pyridoxal phosphate + H+  (cytosol)

102. Phosphatidylglycerol synthase (n-C18:0), EC 2.7.8.5
   Glycerol-3-phosphate + CDP-1,2-dioctadecanoylglycerol <-> CMP + Phosphatidylglycerophosphate dioctadecanoyl  (cytosol)

103. phosphatidylglycerol phosphate phosphatase (n-C18:0), EC 3.1.3.27
   Phosphatidylglycerophosphate dioctadecanoyl + H2O <-> Phosphatidylglycerol dioctadecanoyl + Phosphate + H+  (cytosol)

104. myristoyl-UDP-glucosyltransferase (monoglucosyl)
   1,2-Diacyl-sn-glycerol ditetradecanoyl + UDP-glucose <-> UDP + Monoglucosyl-1,2 dimyristoylglycerol  (cytosol)

105. myristoyl-UDP-glucosyltransferase (diglucosyl)
   UDP-glucose + Monoglucosyl-1,2 dimyristoylglycerol <-> UDP + Diglucosyl-1,2 dimyristoylglycerol  (cytosol)

106. ADP Glucose Pyrophosphorylase, EC 2.7.7.27
   50 ATP + 50 Glucose-1-phosphate <-> 50 ADP + 50 PPi + Starch  (cytosol)

107. RNA transcription
   0.5 CTP + 0.5 UTP + 2 ATP + 0.5 GTP + H2O -> RNA transcription + 2 ADP + 2 Phosphate + PPi  (cytosol)

108. Phosphatidylglycerol synthase (n-C14:0), EC 2.7.8.5
   Glycerol-3-phosphate + CDP-1,2-ditetradecanoylglycerol <-> CMP + Phosphatidylglycerophosphate ditetradecanoyl  (cytosol)

109. Aminotransferase
   4-methylthio 2-oxobutyrate + L-Tryptophan -> L-Methionine + p-hydroxyphenylpyruvate  (cytosol)

110. CDP diacylglycerol inositon 3-phosphatidyltransferase
   L-Inositol + CDP-1,2-dihexadecanoylglycerol <-> CMP + H+ + 1-Phosphatidyl-myo-inositol  (cytosol)

111. phospholipase C
   H2O + 1-Phosphatidyl-myo-inositol <-> 1,2-Diacyl-sn-glycerol dihexadecanoyl + H+ + Inositol 1-phosphate  (cytosol)

112. palmitoyl-UDP-glucosyltransferase (monoglucosyl)
   UDP-glucose + 1,2-Diacyl-sn-glycerol dihexadecanoyl <-> UDP + Monoglucosyl-1,2 dipalmitoylglycerol  (cytosol)

113. palmitoyl-UDP-glucosyltransferase (diglucosyl)
   Monoglucosyl-1,2 dipalmitoylglycerol + UDP-glucose <-> Diglucosyl-1,2 dipalmitoylglycerol + UDP  (cytosol)

114. ubiquinol:O2 oxidoreductase, EC 1.10.3.10, 1.10.3.11
   O2 + 2 QH2 <-> 2 H2O + 2 Q  (cytosol)

Genes: rsm:CMR15_30911, cbs:COXBURSA331_A2124, cbu:CBU_1924, tav:G4V39_07830, cgn:OK18_00295, hmr:Hipma_0089, tle:Tlet_1410, mzh:Mzhil_1631, cpaf:C6V80_04745, din:Selin_0942, twi:Thewi_2301, ahu:A6A40_04110, salq:SYNTR_2283, dti:Desti_1778, mmw:Mmwyl1_0655, orm:HTY61_05640, mbu:Mbur_2108, cale:FDN13_13375, mai:MICA_2186, pmob:HG718_01310, sno:Snov_3279, nio:NITINOP_1277, rpd:RPD_1153, rpe:RPE_1761, cbu:CBU_1266, cbu:CBU_1273, cbu:CBU_2031, aft:BBF96_15210, cbs:COXBURSA331_A1692, cbs:COXBURSA331_A0385, brr:C1N80_05275, crz:D1345_13185, vfl:AL536_19105, bmeg:BG04_76, pms:KNP414_01230, bmd:BMD_4084, cbd:CBUD_1188, cbu:CBU_0629, cbd:CBUD_1631, cbu:CBU_1188, bfz:BAU07_15440, mko:MKLM6_3566, cbu:CBU_0463, cbu:CBU_1899, dsf:UWK_00711, paen:P40081_34230, nmu:Nmul_A2735, cbu:CBU_1184, cbu:CBU_0029, ehh:EHF_0967, rbar:AWN76_015210, cbs:COXBURSA331_A0053, cbs:COXBURSA331_A0104, rhj:HZY79_12550, cbu:CBU_0692, cbu:CBU_0639, cbs:COXBURSA331_A0804, cbu:CBU_0693, cbu:CBU_0640, cbu:CBU_0461, cbu:CBU_0893, cbu:CBU_1510, cbs:COXBURSA331_A0944, hhy:Halhy_4875, bul:BW21_3430, cbu:CBU_0927, dex:HWD60_19000, cbu:CBU_1072, gmc:GY4MC1_3786, tap:GZ22_17090, anx:ACH33_00660, pprt:ET464_14165, cbu:CBU_1720, cbd:CBUD_1708, cbs:COXBURSA331_A0059, salo:EF888_15515, sta:STHERM_c19760, sfc:Spiaf_2502, cbu:CBU_1726, cbu:CBU_0608, cbu:CBU_0609, jar:G7057_08870, btm:MC28_2655, zmm:Zmob_0545, kst:KSMBR1_2007, cac:CA_C1092, cbs:COXBURSA331_A0712, cbs:COXBURSA331_A0819, dal:Dalk_2742, rmc:RMONA_03735, rum:CK1_05510, cbs:COXBURSA331_A0655, tbd:Tbd_2360, cbs:COXBURSA331_A2026, mkc:kam1_162, cbu:CBU_0075, atm:ANT_22050, teu:TEU_02005, kpf:IX53_06785, cbu:CBU_0846, cbs:COXBURSA331_A0107, mhey:H2LOC_009695, cbu:CBU_0098, cbs:COXBURSA331_A1121, ctc:CTC_01387, mvc:MSVAZ_0027, nba:CUN60_11540, cbu:CBU_1239, cbu:CBU_0492, cbs:COXBURSA331_A2135, ppsy:AOC04_12150, lagg:B0E33_10030, lxy:O159_27230, dat:HRM2_16600, cbu:CBU_1579, cbs:COXBURSA331_A1298, aba:Acid345_2787, cbs:COXBURSA331_A0091, cbu:CBU_1870